Glutamate metabolism in an organism or community that the file does not name
Subsystem of SRR9222477.asm1 (Gibbons-Lab/2021_microbiome_course_data), a genome-scale metabolic model of an organism or community that the file does not name. It holds 8 reactions and 15 genes.
The model file names no subsystems; reactions are grouped by the subsystem or pathway that their identifiers have in BiGG, VMH, KEGG or MetaCyc, so a group may be only a fragment of its pathway.

reaction | equation | compartment | EC | gene rule | PMID
Glutaminase | L-Glutamine + H2O → L-Glutamate + Ammonium | periplasm | 1.4.1.13, 1.4.7.1, 3.5.1.2, 3.5.1.38, 4.3.3.6, 6.3.4.2, 6.3.5.2, 6.3.5.4, 6.3.5.5 | k141_69_105 | -
Glutamine synthetase | ATP + L-Glutamate + Ammonium → ADP + L-Glutamine + H+ + Phosphate | cytosol | 6.3.1.2 | k141_129_5 | -
Glutaminase | L-Glutamine + H2O → L-Glutamate + Ammonium | cytosol | 1.4.1.13, 1.4.7.1, 3.5.1.2, 3.5.1.38, 4.3.3.6, 6.3.4.2, 6.3.5.2, 6.3.5.4, 6.3.5.5 | k141_155_1 or k141_182_30 or k141_187_10 or k141_187_9 or k141_50_96 | -
Glutamate Decarboxylase | L-Glutamate + H+ → 4-Aminobutanoate + CO2 | cytosol | 4.1.1.15 | k141_146_35 or k141_50_97 or k141_61_61 | -
Glutamate dehydrogenase  NAD | L-Glutamate + H2O + NAD+ ⇌ 2-Oxoglutarate + H+ + NADH + Ammonium | cytosol | 1.4.1.2, 1.4.1.3, 1.4.1.4 | k141_176_7 | -
Glutamate dehydrogenase (NADP) | L-Glutamate + H2O + NADP+ ⇌ 2-Oxoglutarate + H+ + NADPH + Ammonium | cytosol | 1.4.1.13, 1.4.1.3, 1.4.1.4 | k141_176_7 or k141_61_18 or (k141_119_5 and k141_155_1) | -
Glutamate synthase  NADH2 | 2-Oxoglutarate + L-Glutamine + H+ + NADH → 2 L-Glutamate + NAD+ | cytosol | 1.4.1.14 | k141_119_5 or k141_128_46 or k141_155_1 or (k141_119_5 and k141_119_6) | -
Glutamate synthase (NADPH) | 2-Oxoglutarate + L-Glutamine + H+ + NADPH → 2 L-Glutamate + NADP+ | cytosol | 1.4.1.13 | k141_119_5 or k141_128_46 or k141_155_1 or (k141_119_5 and k141_119_6) or (k141_119_5 and k141_155_1) | -

Genes: k141_129_5, k141_146_35, k141_50_97, k141_61_61, k141_176_7, k141_61_18, k141_119_5, k141_155_1, k141_182_30, k141_187_10, k141_187_9, k141_50_96, k141_69_105, k141_128_46, k141_119_6